A KEGG organism pathway
Organism: Bacillus velezensis UCMB5113 (Prokaryotes > Bacteria > Bacilli > Bacillus)
Projected from a reference pathway through KEGG orthologs, so not all of it need apply to this organism.

[Reactions]
  L-4-Hydroxyphenylglycine + L-Arginine + L-Serine => Nocardicin G. 5 ATP + 3 L-4-Hydroxyphenylglycine + L-Arginine + L-Serine + H2O <=> 5 AMP + 5 Diphosphate + Nocardicin G + L-4-Hydroxyphenylglycyl-L-arginine (R10880). Catalysed by MbtH protein: ybdZ (BASU_2822).
  L-Aspartate => 4-Phospho-L-aspartate. ATP + L-Aspartate <=> ADP + 4-Phospho-L-aspartate (R00480, EC 2.7.2.4). Catalysed by aspartate kinase: yclM (BASU_0361), dapG (BASU_1616), lysC (BASU_2497).
  Sulfate => Adenylyl sulfate. ATP + Sulfate <=> Diphosphate + Adenylyl sulfate (R00529, EC 2.7.7.4). Catalysed by sulfate adenylyltransferase: sat (BASU_1498).
  Pyruvate + L-Aspartate 4-semialdehyde => (2S,4S)-4-Hydroxy-2,3,4,5-tetrahydrodipicolinate. L-Aspartate 4-semialdehyde + Pyruvate <=> (2S,4S)-4-Hydroxy-2,3,4,5-tetrahydrodipicolinate + H2O (R10147, EC 4.3.3.7). Catalysed by 4-hydroxy-tetrahydrodipicolinate synthase: BASU_0519, dapA (BASU_1617).
  (2S,4S)-4-Hydroxy-2,3,4,5-tetrahydrodipicolinate => 2,3,4,5-Tetrahydrodipicolinate. 2,3,4,5-Tetrahydrodipicolinate + NAD+ + H2O <=> (2S,4S)-4-Hydroxy-2,3,4,5-tetrahydrodipicolinate + NADH + H+ (R04198, EC 1.17.1.8). Catalysed by 4-hydroxy-tetrahydrodipicolinate reductase: dapB (BASU_1992).
  (2S,4S)-4-Hydroxy-2,3,4,5-tetrahydrodipicolinate => 2,3,4,5-Tetrahydrodipicolinate. 2,3,4,5-Tetrahydrodipicolinate + NADP+ + H2O <=> (2S,4S)-4-Hydroxy-2,3,4,5-tetrahydrodipicolinate + NADPH + H+ (R04199, EC 1.17.1.8). Catalysed by 4-hydroxy-tetrahydrodipicolinate reductase: dapB.

[Other genes on the map]
  asd (BASU_1615): aspartate-semialdehyde dehydrogenase [K00133; EC 1.2.1.11]

[Compounds on the reference map, across all species]
S-Adenosyl-L-methionine; Pyruvate; L-Aspartate; Sulfate; L-Arginine; L-Serine; L-Tyrosine; L-Threonine; Adenylyl sulfate; L-Aspartate 4-semialdehyde; Isonocardicin A; 3-(4-Hydroxyphenyl)pyruvate; Nocardicin E; Nocardicin A; 4-Phospho-L-aspartate; (S)-4-Hydroxymandelate; 4-Hydroxyphenylglyoxylate; 2,3,4,5-Tetrahydrodipicolinate; N-Acetyl-L-2-amino-6-oxopimelate; L-4-Hydroxyphenylglycine; SQ 26180; Nocardicin C; Isonocardicin C; Nocardicin G; (2S,4S)-4-Hydroxy-2,3,4,5-tetrahydrodipicolinate; C20911; C20912; C20913; C20914; C20915; C20916; Tabtoxin; Tabtoxinine-beta-lactam; Isotabtoxin; Tabtoxinine-delta-lactam; N1-Acetyl-tabtoxinine-beta-lactam; Sulfazecin; MM 42842; 3alpha-Hydroxy-3-aminoacylmonobactamic acid

This pathway is Monobactam biosynthesis - Bacillus velezensis UCMB5113.
KEGG pathway bamn00261
Class: Metabolism > Biosynthesis of other secondary metabolites

Monobactams are beta-lactam antibiotics containing a monocyclic beta-lactam nucleus, which is structurally different from penicillin and cephalosporin core structures with another fused ring. This diagram shows biosynthesis of nocardicin A, a naturally occurring monobactam, via the pentapeptide formed by condensation of L-4-hydroxyphenylglycine (L-pHPG), L-arginine and L-serine. Other naturally occurring monobactams are also shown but the biosynthetic pathway is not yet fully characterized. Sulfazecin and other 3-aminomonobactamic acid derivatives are derived from serine or threonine, and tabtoxinine-beta-lactam is a phytotoxin. Aztreonam, a synthetic monobactam originally isolated as SQ 26,180 from Chromobacterium violaceum, is the first clinically used monobactam.

[Related pathways]
  Alanine, aspartate and glutamate metabolism; Glycine, serine and threonine metabolism; Lysine biosynthesis; Phenylalanine, tyrosine and tryptophan biosynthesis
